Ascorbate and aldarate metabolism in Staphylococcus epidermidis (strain ATCC 12228)
Subsystem of Path2Models BMID000000141692, a genome-scale metabolic model of Staphylococcus epidermidis (strain ATCC 12228). It holds 3 reactions and 3 genes.
The model assigns no subsystems; reactions are grouped by the KEGG pathway of their KEGG reaction, so a group may be only a fragment of its pathway. Arrows are two-way because the pipeline did not curate directions.

1. 2,5-dioxopentanoate:NADP+ 5-oxidoreductase (MNXR5727_i), EC 1.2.1.-, 1.2.1.26, 1.2.1.3
   H2O + NADP(+) + 2,5-dioxopentanoate ⇌ 2 H(+) + 2-oxoglutarate + NADPH  (intracellular)
   Genes: SE1603 or SE1720 or SE2071
   KEGG R00264

2. D-Glucuronolactone:NAD+ oxidoreductase (MNXR31570_i), EC 1.2.1.3
   3 H(+) + NADH(2-) + D-glucarate ⇌ D-glucurono-6,3-lactone + 2 H2O + NAD(+)  (intracellular)
   Genes: SE1603 or SE1720 or SE2071
   KEGG R02957

3. L-ribulose-5-phosphate 4-epimerase (MNXR4588_i), EC 5.1.3.4
   D-xylulose 5-phosphate(2-) ⇌ L-ribulose 5-phosphate(2-)  (intracellular)
   KEGG R05850

Genes: SE1603, SE1720, SE2071